AGORA2 Bacteroides ovatus SD CC 2a: Reactions with no subsystem
Organism: Bacteroides ovatus SD CC 2a
13 reactions and 4 genes.

- ADP [cytosol] + 4 H+ [periplasm] + phosphate [cytosol] => ATP [cytosol] + H2O [cytosol] + 3 H+ [cytosol]. ATP synthase (four protons for one ATP), periplasmatic, no gene assigned.
- 2 H+ [cytosol] + 0.5 O2 [cytosol] + Ubiquinol-8 [cytosol] => H2O [cytosol] + 2 H+ [periplasm] + Ubiquinone-8 [cytosol]. cytochrome oxidase bd (ubiquinol-8: 2 protons), periplasmatic, no gene assigned.
- Reduced ferredoxin => Oxidized ferredoxin + Hydrogen in the cytosol. hydrogen:ferredoxin oxidoreductase (EC 1.12.7.2), no gene assigned.
- Hydrogen [cytosol] + 2 H+ [cytosol] + Ubiquinone-8 [cytosol] => 2 H+ [periplasm] + Ubiquinol-8 [cytosol]. hydrogenase (ubiquinone-8: 2 protons), periplasmatic, no gene assigned.
- H+ + NADH + Ubiquinone-8 => NAD+ + Ubiquinol-8 in the cytosol. NADH dehydrogenase (ubiquinone-8 ) (EC 1.6.5.3), encoded by 702444.3.peg.1904 or 702444.3.peg.1915.
- 4.5 H+ [cytosol] + NADH [cytosol] + Ubiquinone-8 [cytosol] => 3.5 H+ [periplasm] + NAD+ [cytosol] + Ubiquinol-8 [cytosol]. NADH dehydrogenase (ubiquinone-8 & 3.5 protons), periplasmatic, no gene assigned.
- 2-Demethylmenaquinone 8 + H+ + NADH => 2-Demethylmenaquinol 8 + NAD+ in the cytosol. NADH dehydrogenase (demethylmenaquinone-8 & 0 protons) (EC 1.6.5.3), encoded by 702444.3.peg.1904 or 702444.3.peg.1915.
- 2 H+ [periplasm] + Nitrite [periplasm] + 3 Ubiquinol-8 [cytosol] => 2 H2O [periplasm] + Ammonium [periplasm] + 3 Ubiquinone-8 [cytosol]. Ammonia-forming cytochrome c nitrite reductase, periplasmic (Ubiquinol), periplasmatic, no gene assigned.
- 6 Ferricytochrome c + 2 H2O + Ammonium <=> 6 Ferrocytochrome C + 8 H+ + Nitrite in the cytosol. Cytochrome c nitrite reductase (EC 1.7.2.2), encoded by 702444.3.peg.807 or 702444.3.peg.840.
- 0.0078094 acyl carrier protein + 0.092476 Peptidoglycan polymer (n subunits) + 0.50006 L-alanine + 0.0078094 S-Adenosyl-L-methionine + 0.28827 L-arginine + 0.23468 L-asparagine + 0.23468 L-aspartate + 40.1701 ATP + 0.0078094 calcium(2+) + 0.0078094 Chloride + 0.0078094 CoA + 0.0078094 Co2+ + 0.025039 core oligosaccharide lipid A + 0.12988 CTP + 0.0078094 Cu2+ + 0.08898 L-cysteine + 0.011747 dATP + 0.011747 dCTP + 0.011747 dGTP + DNA replication + 0.02504 dTDP-L-rhamnose + 0.011747 dTTP + 0.0078094 FAD + 0.0078094 Fe2+ + 0.0078094 Fe3+ + 0.25601 L-glutamine + 0.25601 L-glutamate + 0.5958 Glycine + 0.2091 GTP + 34.7965 H2O + 0.092623 L-histidine + 0.28255 L-isoleucine + 0.0078094 potassium + 0.02504 KDO(2)-lipid IV(A) with laurate + 0.43866 L-leucine + 0.33355 L-lysine + 0.14934 L-methionine + 0.0078094 magnesium + 0.0078094 Mn2+ + 0.0078094 NAD+ + 0.0078094 NADP+ + 0.18056 L-phenylalanine + 0.21543 L-proline + Protein biosynthesis + 0.0078094 Pyridoxal 5-phosphate + 0.0078094 Riboflavin + RNA transcription + 0.2097 L-serine + 0.0078094 sulfate + 0.24665 L-threonine + 0.055157 L-tryptophan + 0.13425 L-tyrosine + 0.092476 Undecaprenyl diphosphate + 0.14027 UTP + 0.4116 L-valine + 0.0078094 Zinc => 0.092476 Peptidoglycan polymer (n-1 subunits) + 40 ADP + 0.0078094 apoprotein + Produced biomass + 40 H+ + 39.9922 phosphate + 0.6024 Diphosphate in the cytosol. biomass525, no gene assigned.
- 2 H+ [cytosol] + Menaquinol 8 [cytosol] + 0.5 O2 [cytosol] => H2O [cytosol] + 2 H+ [periplasm] + Menaquinone 8 [cytosol]. cytochrome oxidase bd (menaquinol-8: 2 protons), periplasmatic, no gene assigned.
- H+ + Menaquinone 8 + NADH => Menaquinol 8 + NAD+ in the cytosol. NADH dehydrogenase (menaquinone-8 & 0 protons) (EC 1.6.5.3), encoded by 702444.3.peg.1904 or 702444.3.peg.1915.
- 2 H+ [periplasm] + 3 Menaquinol 8 [cytosol] + Nitrite [periplasm] => 2 H2O [periplasm] + 3 Menaquinone 8 [cytosol] + Ammonium [periplasm]. Ammonia-forming cytochrome c nitrite reductase, periplasmic (Menaquinol), periplasmatic, no gene assigned.